One subsystem of Path2Models BMID000000140489, a genome-scale metabolic model of Cyclobacterium marinum (strain ATCC 25205 / DSM 745): 8 reactions and 8 genes.
The model assigns no subsystems; reactions are grouped by the KEGG pathway of their KEGG reaction, so a group may be only a fragment of its pathway. Arrows are two-way because the pipeline did not curate directions.

reaction | equation | compartment | EC | gene rule | PMID
D-glyceraldehyde-3-phosphate aldose-ketose-isomerase | glycerone phosphate ⇌ D-glyceraldehyde 3-phosphate | intracellular | 5.3.1.1 | Cycma_1305 or MetaCyc_GHDK_1313_MONOMER | -
myo-Inositol:oxygen oxidoreductase | H(+) + H2O + D-glucopyranuronate ⇌ myo-inositol + dioxygen | intracellular | 1.13.99.1 | Cycma_3169 | -
1D-myo-Inositol 3-phosphate phosphohydrolase | H2O + 1D-myo-inositol 3-phosphate(2-) ⇌ myo-inositol + phosphate | intracellular | 3.1.3.25 | Cycma_1107 or MetaCyc_GHDK_1115_MONOMER or MetaCyc_GHDK_4271_MONOMER | -
1D-myo-Inositol 4-phosphate phosphohydrolase | H2O + 1D-myo-inositol 4-phosphate(2-) ⇌ myo-inositol + phosphate | intracellular | 3.1.3.25 | Cycma_1107 | -
1D-myo-Inositol 1-phosphate phosphohydrolase | H2O + 1D-myo-inositol 1-phosphate(2-) ⇌ myo-inositol + phosphate | intracellular | 3.1.3.25 | Cycma_1107 or MetaCyc_GHDK_1115_MONOMER or MetaCyc_GHDK_4271_MONOMER | -
1-Phosphatidyl-D-myo-inositol inositolphosphohydrolase | H2O + a 1-phosphatidyl-1D-myo-inositol ⇌ 1,2-diacyl-sn-glycerol + 1D-myo-inositol 1-phosphate(2-) | intracellular | 3.1.4.3, 4.6.1.13 | Cycma_4417 | -
2,4,6/3,5-Pentahydroxycyclohexanone hydro-lyase | H(+) + 3D-3,5/4-trihydroxycyclohexane-1,2-dione + H2O ⇌ 2,4,6/3,5-pentahydroxycyclohexanone | intracellular | 4.2.1.44 | Cycma_1175 | -
1D-myo-inositol-3-phosphate lyase (isomerizing) | beta-D-glucose 6-phosphate(2-) ⇌ 1D-myo-inositol 3-phosphate(2-) | intracellular | 5.5.1.4 | - | -

Genes: Cycma_1305, MetaCyc_GHDK_1313_MONOMER, Cycma_3169, Cycma_1107, MetaCyc_GHDK_1115_MONOMER, MetaCyc_GHDK_4271_MONOMER, Cycma_4417, Cycma_1175

Subsystem: Inositol phosphate metabolism